One subsystem of Eubacterium hallii DSM 3353 (danielan49378-dotcom/spatial-dfba-microbiome), a genome-scale metabolic model of Anaerobutyricum hallii DSM 3353: 5 reactions and 5 genes.
The model file names no subsystems; reactions are grouped by the subsystem or pathway that their identifiers have in BiGG, VMH, KEGG or MetaCyc, so a group may be only a fragment of its pathway.

- LL-2,6-Diaminoheptanedioate + 2-Oxoglutarate ⇌ L-glutamate + H+ + H2O + 2,3,4,5-Tetrahydrodipicolinate in the cytosol. L,L-diaminopimelate aminotransferase, encoded by 411469.3.peg.2389.
- 2-Oxoglutarate + N6-Acetyl-LL-2,6-diaminoheptanedioate ⇌ N-Acetyl-L-2-amino-6-oxopimelate + L-glutamate in the cytosol. Acetyl-L,L-diaminopimelate aminotransferase, encoded by 411469.3.2445.peg.
- 4-hydroxy-tetrahydrodipicolinate + H+ + NADH ⇌ H2O + NAD+ + 2,3,4,5-Tetrahydrodipicolinate in the cytosol. 4-hydroxy-tetrahydrodipicolinate reductase, encoded by 411469.3.2480.peg.
- L-2-Amino-6-oxopimelate → H+ + H2O + 2,3,4,5-Tetrahydrodipicolinate in the cytosol. L-2-Amino-6-oxopimelate conversion to 2,3,4,5-Tetrahydrodipicolinate (spontaneous), encoded by 411469.3.2389_12.peg.
- L-Aspartate 4-semialdehyde + Pyruvate ⇌ 4-hydroxy-tetrahydrodipicolinate + H2O + H+ in the cytosol. 4-hydroxy-tetrahydrodipicolinate synthase, encoded by 411469.3.2479.peg.

Genes: 411469.3.peg.2389, 411469.3.2389_12.peg, 411469.3.2445.peg, 411469.3.2480.peg, 411469.3.2479.peg

Subsystem: Lysine metabolism